Cardiolipin Biosynthesis CL(14:0/i-15:0/i-16:0/a-25:0) (SMP0203494)

Organism: Homo sapiens
Category: Metabolic

Summary
Cardiolipin (CL) is an important component of the inner mitochondrial membrane where it constitutes about 20% of the total lipid composition. It is essential for the optimal function of numerous enzymes that are involved in mitochondrial energy metabolism (Wikipedia). Cardiolipin biosynthesis occurs mainly in the mitochondria, but there also exists an alternative synthesis route for CDP-diacylglycerol that takes place in the endoplasmic reticulum. This second route may supplement this pathway. All membrane-localized enzymes are coloured dark green in the image. First, dihydroxyacetone phosphate (or glycerone phosphate) from glycolysis is used by the cytosolic enzyme glycerol-3-phosphate dehydrogenase [NAD(+)] to synthesize sn-glycerol 3-phosphate. Second, the mitochondrial outer membrane enzyme glycerol-3-phosphate acyltransferase esterifies an acyl-group to the sn-1 position of sn-glycerol 3-phosphate to form 1-acyl-sn-glycerol 3-phosphate (lysophosphatidic acid or LPA). Third, the enzyme 1-acyl-sn-glycerol-3-phosphate acyltransferase converts LPA into phosphatidic acid (PA or 1,2-diacyl-sn-glycerol 3-phosphate) by esterifying an acyl-group to the sn-2 position of the glycerol backbone. PA is then transferred to the inner mitochondrial membrane to continue cardiolipin synthesis. Fourth, magnesium-dependent phosphatidate cytidylyltransferase catalyzes the conversion of PA into CDP-diacylglycerol. Fifth, CDP-diacylglycerol--glycerol-3-phosphate 3-phosphatidyltransferase synthesizes phosphatidylglycerophosphate (PGP). Sixth, phosphatidylglycerophosphatase and protein-tyrosine phosphatase dephosphorylates PGP to form phosphatidylglycerol (PG). Last, cardiolipin synthase catalyzes the synthesis of cardiolipin by transferring a phosphatidyl group from a second CDP-diacylglycerol to PG. It requires a divalent metal cation cofactor.

Reactions among these elements
1. Dihydroxyacetone phosphate + NADH => Glycerol 3-phosphate + NAD; enzyme: Glycerol-3-phosphate dehydrogenase [NAD(+)], cytoplasmic (GPD1)
2. Tetradecanoyl-CoA  + Glycerol 3-phosphate => Coenzyme A + LysoPA(14:0/0:0); enzyme: Glycerol-3-phosphate acyltransferase (GPAM), glycerol-3-phosphate acyltransferase

Proteins
Glycerol-3-phosphate dehydrogenase [NAD(+)], cytoplasmic (GPD1, P21695); 1-Acyl-sn-glycerol-3-phosphate acyltransferase epsilon (AGPAT5, Q9NUQ2); Phosphatidate cytidylyltransferase 2 (CDS2, O95674); CDP-diacylglycerol--glycerol-3-phosphate 3-phosphatidyltransferase, mitochondrial (PGS1, Q32NB8); Phosphatidylglycerophosphatase and protein-tyrosine phosphatase 1 (PTPMT1, Q8WUK0); Cardiolipin synthase (CRLS1, Q9UJA2); Glycerol-3-phosphate acyltransferase

Genes in the diagram
GPAM

Metabolites
CDP-DG(i-16:0/a-25:0); Coenzyme A; Cytidine monophosphate; Cytidine triphosphate; Dihydroxyacetone phosphate; Glycerol 3-phosphate; Hydrogen Ion; Isopentadecanoyl-CoA; LysoPA(14:0/0:0); NAD; NADH; PA(14:0/i-15:0); PG(16:0/16:0); Phosphate; Pyrophosphate; Tetradecanoyl-CoA ; Water

References
PMID 16678169, PMID 21173190, PMID 22409430, PMID 16460752, PMID 24549054, PMID 7772607, PMID 14702039, PMID 17974005